One subsystem of Model Exported from COBRA Toolbox (emilpaulitz/PCM), a genome-scale metabolic model of an organism or community that the file does not name: 5 reactions and 10 genes.

1. L-tyrosine:2-oxoglutarate aminotransferase, EC 2.6.1.1, 2.6.1.9
   alpha-Ketoglutarate, 2-Oxoglutarate + H+, proton + L-Tyrosine <=> Glutamate + 3-(4-Hydroxyphenyl)pyruvate  (chloroplast)
   Genes: At1g71920 or At2g22250 or At4g31990 or At5g10330 or At5g11520
   Rhea 15093, 15094; KEGG R00734; MetaNetX MNXR105000

2. 4-hydroxyphenylpyruvate:oxygen oxidoreductase (hydroxylating,decarboxylating); 1.13.11.27
   O2, oxygen + 3-(4-Hydroxyphenyl)pyruvate => CO2, carbon dioxide + Homogentisate  (chloroplast)
   Genes: At1g06570
   Rhea 16189, 16190; KEGG R02521; MetaNetX MNXR94843

3. all-trans-nonaprenyl-diphosphate:homogentisate nonaprenyltransferase (decarboxylating); 2.5.1.117
   all-trans-Nonaprenyl diphosphate + Homogentisate <=> CO2, carbon dioxide + Diphosphate, Pyrophosphate + 3 H+, proton + 2-Methyl-6-solanyl-1,4-benzoquinol  (chloroplast)
   Genes: At3g11945
   KEGG R08782; MetaNetX MNXR196180

4. geranylgeranyl-diphosphate:isopentenyl-diphosphate transtransferase (adding 5 isopentenyl units; 2.5.1.85
   3 H+, proton + 5 [PR0101] Isopentenyl_diphosphate + Geranylgeranyl_diphosphate => 5 Diphosphate, Pyrophosphate + all-trans-Nonaprenyl diphosphate  (chloroplast)
   Genes: At1g17050 or At1g78510
   Rhea 27594, 27595; KEGG R09251; MetaNetX MNXR112686

5. S-adenosyl-L-methionine:2-methyl-6-solanyl-1,4-benzoquinol C3-methyltransferase, EC 2.1.1.295
   S-Adenosylmethionine + 2-Methyl-6-solanyl-1,4-benzoquinol => Adenosylhomocysteine + H+, proton + Plastoquinol-9  (chloroplast)
   Genes: At3g63410
   KEGG R10709; MetaNetX MNXR196387

Genes: At1g71920, At2g22250, At4g31990, At5g10330, At5g11520, At1g17050, At1g78510, At3g63410, At3g11945, At1g06570

Subsystem: Plastoquinone biosynthesis